# Cardiolipin Biosynthesis CL(14:0/17:0/18:2(9Z,11Z)/18:2(9Z,11Z)) (SMP0200340)

Organism: Homo sapiens
Category: Metabolite Pathway / Metabolic

## Description
Cardiolipin (CL) is an important component of the inner mitochondrial membrane where it constitutes about 20% of the total lipid composition. It is essential for the optimal function of numerous enzymes that are involved in mitochondrial energy metabolism (Wikipedia). Cardiolipin biosynthesis occurs mainly in the mitochondria, but there also exists an alternative synthesis route for CDP-diacylglycerol that takes place in the endoplasmic reticulum. This second route may supplement this pathway. All membrane-localized enzymes are coloured dark green in the image. First, dihydroxyacetone phosphate (or glycerone phosphate) from glycolysis is used by the cytosolic enzyme glycerol-3-phosphate dehydrogenase [NAD(+)] to synthesize sn-glycerol 3-phosphate. Second, the mitochondrial outer membrane enzyme glycerol-3-phosphate acyltransferase esterifies an acyl-group to the sn-1 position of sn-glycerol 3-phosphate to form 1-acyl-sn-glycerol 3-phosphate (lysophosphatidic acid or LPA). Third, the enzyme 1-acyl-sn-glycerol-3-phosphate acyltransferase converts LPA into phosphatidic acid (PA or 1,2-diacyl-sn-glycerol 3-phosphate) by esterifying an acyl-group to the sn-2 position of the glycerol backbone. PA is then transferred to the inner mitochondrial membrane to continue cardiolipin synthesis. Fourth, magnesium-dependent phosphatidate cytidylyltransferase catalyzes the conversion of PA into CDP-diacylglycerol. Fifth, CDP-diacylglycerol--glycerol-3-phosphate 3-phosphatidyltransferase synthesizes phosphatidylglycerophosphate (PGP). Sixth, phosphatidylglycerophosphatase and protein-tyrosine phosphatase dephosphorylates PGP to form phosphatidylglycerol (PG). Last, cardiolipin synthase catalyzes the synthesis of cardiolipin by transferring a phosphatidyl group from a second CDP-diacylglycerol to PG. It requires a divalent metal cation cofactor.

## Proteins
Glycerol-3-phosphate dehydrogenase [NAD(+)], cytoplasmic (GPD1, P21695); 1-Acyl-sn-glycerol-3-phosphate acyltransferase epsilon (AGPAT5, Q9NUQ2); Phosphatidate cytidylyltransferase 2 (CDS2, O95674); CDP-diacylglycerol--glycerol-3-phosphate 3-phosphatidyltransferase, mitochondrial (PGS1, Q32NB8); Phosphatidylglycerophosphatase and protein-tyrosine phosphatase 1 (PTPMT1, Q8WUK0); Cardiolipin synthase (CRLS1, Q9UJA2); Glycerol-3-phosphate acyltransferase

## Genes in the diagram
GPAM

## Metabolites
CDP-DG(18:2(9Z,11Z)/18:2(9Z,11Z)); Coenzyme A; Cytidine monophosphate; Cytidine triphosphate; Dihydroxyacetone phosphate; Glycerol 3-phosphate; Heptadecanoyl-CoA; Hydrogen Ion; LysoPA(14:0/0:0); NAD; NADH; PG(16:0/16:0); PGP(14:0/17:0); Phosphate; Pyrophosphate; Tetradecanoyl-CoA ; Water

## Reactions among these elements
1. Dihydroxyacetone phosphate + NADH => Glycerol 3-phosphate + NAD; enzyme: Glycerol-3-phosphate dehydrogenase [NAD(+)], cytoplasmic (GPD1)
2. Tetradecanoyl-CoA  + Glycerol 3-phosphate => Coenzyme A + LysoPA(14:0/0:0); enzyme: Glycerol-3-phosphate acyltransferase (GPAM), glycerol-3-phosphate acyltransferase

## References
PMID 16678169, PMID 21173190, PMID 22409430, PMID 18238778, PMID 24549054, PMID 7772607, PMID 14702039, PMID 17974005